Glyoxylate and dicarboxylate metabolism - Bradyrhizobium sp. 62B
KEGG pathway bray00630
Organism: Bradyrhizobium sp. 62B (Prokaryotes > Bacteria > Alphaproteobacteria > Bradyrhizobium)
Projected from a reference pathway through KEGG orthologs, so not all of it need apply to this organism.
Only part of this genome's gene assignments is listed here.
Class: Metabolism > Carbohydrate metabolism

Glyoxylate cycle (module M00012, complete in this genome)
1) Acetyl-CoA + Oxaloacetate <=> Citrate. Reaction R00351.
2) Citrate <=> cis-Aconitate. Citrate <=> cis-Aconitate + H2O (R01325, EC 4.2.1.3). Catalysed by aconitate hydratase A / 2-methylisocitrate dehydratase: acnA (ML401_00885).
3) cis-Aconitate <=> Isocitrate. Isocitrate <=> cis-Aconitate + H2O (R01900, EC 4.2.1.3). Catalysed by aconitate hydratase A / 2-methylisocitrate dehydratase: acnA.
4) Isocitrate => Glyoxylate. Isocitrate <=> Succinate + Glyoxylate (R00479, EC 4.1.3.1). Catalysed by isocitrate/methylisocitrate lyase: ML401_07510.
5) Acetyl-CoA + Glyoxylate => (S)-Malate. (S)-Malate + CoA <=> Acetyl-CoA + H2O + Glyoxylate (R00472, EC 2.3.3.9). Catalysed by malate synthase: ML401_30180. Alternatively: L-Malyl-CoA <=> Acetyl-CoA + Glyoxylate (R00473, EC 4.1.3.24). Catalysed by malyl-CoA/(S)-citramalyl-CoA lyase: ML401_05185. Then: L-Malyl-CoA + H2O <=> (S)-Malate + CoA (R10612).
6) (S)-Malate <=> Oxaloacetate. (S)-Malate + NAD+ <=> Oxaloacetate + NADH + H+ (R00342, EC 1.1.1.37). Catalysed by malate dehydrogenase: mdh (ML401_00935).

Further reactions
* Acetyl-CoA => Acetoacetyl-CoA. 2 Acetyl-CoA <=> CoA + Acetoacetyl-CoA (R00238, EC 2.3.1.9). Catalysed by acetyl-CoA C-acetyltransferase: ML401_13010, ML401_24885.
* Acetoacetyl-CoA => (R)-3-Hydroxybutanoyl-CoA. (R)-3-Hydroxybutanoyl-CoA + NADP+ <=> Acetoacetyl-CoA + NADPH + H+ (R01977, EC 1.1.1.36). Catalysed by acetoacetyl-CoA reductase: phbB (ML401_01890).
* Crotonoyl-CoA => (2S)-Ethylmalonyl-CoA. (2S)-Ethylmalonyl-CoA + NADP+ <=> Crotonoyl-CoA + CO2 + NADPH + H+ (R09291, EC 1.3.1.85). Catalysed by crotonyl-CoA carboxylase/reductase: ccrA (ML401_37835).
* (2S)-Ethylmalonyl-CoA <=> (2R)-Ethylmalonyl-CoA (R09979, EC 5.1.99.1). Catalysed by methylmalonyl-CoA/ethylmalonyl-CoA epimerase: mce (ML401_14535).
* L-erythro-3-Methylmalyl-CoA => Propanoyl-CoA + Glyoxylate. Propanoyl-CoA + Glyoxylate <=> L-erythro-3-Methylmalyl-CoA (R00934, EC 4.1.3.24). Catalysed by malyl-CoA/(S)-citramalyl-CoA lyase: ML401_05185.
* (S)-Methylmalonyl-CoA => (R)-Methylmalonyl-CoA. (R)-Methylmalonyl-CoA <=> (S)-Methylmalonyl-CoA (R02765, EC 5.1.99.1). Catalysed by methylmalonyl-CoA/ethylmalonyl-CoA epimerase: mce.
* D-Ribulose 1,5-bisphosphate => 2-Phosphoglycolate + 3-Phospho-D-glycerate. D-Ribulose 1,5-bisphosphate + Oxygen <=> 3-Phospho-D-glycerate + 2-Phosphoglycolate (R03140, EC 4.1.1.39). Catalysed by ribulose-bisphosphate carboxylase small chain: ML401_08220.
* 2-Phosphoglycolate => Glycolate. 2-Phosphoglycolate + H2O <=> Glycolate + Orthophosphate (R01334, EC 3.1.3.18). Catalysed by phosphoglycolate phosphatase: ML401_15420.
* Glycolate + Oxygen <=> Glyoxylate + Hydrogen peroxide (R00475, EC 1.1.3.15). Catalysed by glycolate dehydrogenase FAD-linked subunit: ML401_04425; glycolate dehydrogenase iron-sulfur subunit: glcF (ML401_04440).
* Glyoxylate + L-Glutamate => 2-Oxoglutarate + Glycine. Glycine + 2-Oxoglutarate <=> Glyoxylate + L-Glutamate (R00372, EC 2.6.1.44). Catalysed by alanine-glyoxylate transaminase / serine-glyoxylate transaminase / serine-pyruvate transaminase: ML401_23230, ML401_23240.
* Glyoxylate => Glycine. L-Alanine + Glyoxylate <=> Pyruvate + Glycine (R00369, EC 2.6.1.44). Catalysed by alanine-glyoxylate transaminase / serine-glyoxylate transaminase / serine-pyruvate transaminase: ML401_23230, ML401_23240.
* Glycine => L-Serine. 5,10-Methylenetetrahydrofolate + Glycine + H2O <=> Tetrahydrofolate + L-Serine (R00945, EC 2.1.2.1). Catalysed by glycine hydroxymethyltransferase: glyA (ML401_13940).
* L-Serine + Glyoxylate <=> Hydroxypyruvate + Glycine (R00588, EC 2.6.1.45). Catalysed by alanine-glyoxylate transaminase / serine-glyoxylate transaminase / serine-pyruvate transaminase: ML401_23230, ML401_23240.
* Glycine => Ammonia. Glycine + Tetrahydrofolate + NAD+ <=> 5,10-Methylenetetrahydrofolate + Ammonia + CO2 + NADH + H+ (R01221, EC 1.4.1.27). Catalysed by glycine cleavage system P protein (glycine dehydrogenase): gcvP (ML401_21940); dihydrolipoyl dehydrogenase: lpdA (ML401_00970), lpdA (ML401_15075); glycine cleavage system T protein (aminomethyltransferase): gcvT (ML401_21930); glycine cleavage system H protein: gcvH (ML401_21935).
* Glyoxylate => 2-Hydroxy-3-oxopropanoate. 2 Glyoxylate <=> 2-Hydroxy-3-oxopropanoate + CO2 (R00013, EC 4.1.1.47). Catalysed by tartronate-semialdehyde synthase: gcl (ML401_11215).
* Formate <=> CO2. Formate + NAD+ <=> H+ + CO2 + NADH (R00519, EC 1.17.1.9). Catalysed by formate dehydrogenase major subunit: fdhF (ML401_06495), fdhF (ML401_11065); formate dehydrogenase subunit gamma: ML401_11075.
* Oxalyl-CoA => Formyl-CoA. Oxalyl-CoA <=> Formyl-CoA + CO2 (R01908, EC 4.1.1.8). Catalysed by oxalyl-CoA decarboxylase: oxc (ML401_11170).
* Formyl-CoA => Oxalyl-CoA + Formate. Formyl-CoA + Oxalate <=> Formate + Oxalyl-CoA (R07290, EC 2.8.3.16). Catalysed by formyl-CoA transferase: frc (ML401_11165).
* Glycolate => Glyoxylate. Glycolate + Acceptor <=> Glyoxylate + Reduced acceptor (R00476, EC 1.1.99.14). Catalysed by glycolate dehydrogenase FAD-linked subunit: ML401_04425; glycolate dehydrogenase iron-sulfur subunit: glcF.
* Hydroxypyruvate <=> 2-Hydroxy-3-oxopropanoate (R01394, EC 5.3.1.22). Catalysed by hydroxypyruvate isomerase: hyi (ML401_11220).
* Acetate => Acetyl-CoA. ATP + Acetate + CoA <=> AMP + Diphosphate + Acetyl-CoA (R00235, EC 6.2.1.1). Catalysed by acetyl-CoA synthetase: acs (ML401_00315), ML401_05295, ML401_13055.
* 4-Hydroxy-2-oxoglutarate <=> Pyruvate + Glyoxylate (R00470, EC 4.1.3.42). Catalysed by 2-dehydro-3-deoxyphosphogluconate aldolase / (4S)-4-hydroxy-2-oxoglutarate aldolase: eda (ML401_12865).
* N-Formylderivatives => Formate. Formamide + H2O <=> Formate + Ammonia (R00524, EC 3.5.1.49). Catalysed by formamidase: fmdA (ML401_33205).
* N-Formylderivatives => Formate. 10-Formyltetrahydrofolate + H2O <=> Formate + Tetrahydrofolate (R00944, EC 3.5.1.10). Catalysed by formyltetrahydrofolate deformylase: purU (ML401_22970).
* meso-Tartaric acid <=> 2-Hydroxy-3-oxosuccinate. meso-Tartaric acid + NAD+ <=> 2-Hydroxy-3-oxosuccinate + NADH + H+ (R02545, EC 1.1.1.93). Catalysed by tartrate dehydrogenase/decarboxylase / D-malate dehydrogenase: ML401_36740.
* (R,R)-Tartaric acid <=> 2-Hydroxy-3-oxosuccinate. (R,R)-Tartaric acid + NAD+ <=> 2-Hydroxy-3-oxosuccinate + NADH + H+ (R06180, EC 1.1.1.93). Catalysed by tartrate dehydrogenase/decarboxylase / D-malate dehydrogenase: ML401_36740.

Modules complete in this genome
* Glyoxylate cycle (M00012)
* Glycine cleavage system (M00621)
